One subsystem of Lactococcus lactis genome-scale model (opencobra/cobratoolbox), a genome-scale metabolic model of Lactococcus lactis: 13 reactions.

reaction | equation | compartment | EC | gene rule | PMID
argJ | acetyl-CoA + L-glutamate => CoA + N-acetyl-L-glutamate | cytoplasm | - | - | -
argB | ATP + N-acetyl-L-glutamate => ADP + N-acetyl-5-glutamyl phosphate | cytoplasm | - | - | -
argC | H(+) + N-acetyl-5-glutamyl phosphate + NADPH <=> N-acetyl-L-glutamate 5-semialdehyde + NADP(+) + phosphate | cytoplasm | - | - | -
argD | L-glutamate + N-acetyl-L-glutamate 5-semialdehyde <=> 2-oxoglutarate + N2-acetyl-L-ornithine | cytoplasm | - | - | -
argE | H2O + N2-acetyl-L-ornithine => acetate + L-ornithine | cytoplasm | - | - | -
argF | carbamoyl phosphate + L-ornithine <=> L-citrulline + phosphate | cytoplasm | - | - | -
argG | ATP + L-aspartate + L-citrulline => AMP + diphosphate + L-argininosuccinate | cytoplasm | - | - | -
argH | L-argininosuccinate <=> fumarate + L-arginine | cytoplasm | - | - | -
arcA | H2O + L-arginine => L-citrulline + NH3 | cytoplasm | - | - | -
argJ | L-glutamate + N2-acetyl-L-ornithine => L-ornithine + N-acetyl-L-glutamate | cytoplasm | - | - | -
arcC3 | ADP + carbamoyl phosphate <=> ATP + CO2 + NH3 | cytoplasm | - | - | -
arcC2 | ADP + carbamoyl phosphate <=> ATP + CO2 + NH3 | cytoplasm | - | - | -
arcC1 | ADP + carbamoyl phosphate <=> ATP + CO2 + NH3 | cytoplasm | - | - | -

Subsystem: Arginine metabolism